Achromobacter xylosoxidans GCA_016599195.1 (cristalzucsd/Achromobacter_xylosoxidans): Reactions with no subsystem
Organism: Achromobacter xylosoxidans
19 reactions and 9 genes.

- 2 H+ + 2 Superoxide anion → O2 + Hydrogen peroxide in the periplasm. Superoxide dismutase (EC 1.15.1.1), encoded by G_MBK1980492__46__1 or G_MBK1980492__46__1 or G_MBK1980922__46__1 or G_MBK1982338__46__1.
- Protein disulfide isomerase II (oxidized) + 2 Reduced glutathione → Protein disulfide isomerase II (reduced) + Oxidized glutathione in the periplasm. DsbC:glutathione thiotransferase, encoded by G_MBK1977595__46__1.
- H2O + L alanylglycine ⇌ L-Alanine + Glycine in the cytoplasm. Aminopeptidase, no gene assigned.
- 0.000714625 10-Formyltetrahydrofolate [cytoplasm] + 0.000714625 Pyridoxal 5'-phosphate [cytoplasm] + 0.000492846 Two disacharide linked murein units, tripeptide crosslinked tetrapeptide (A2pm->D-ala) (middle of chain) [periplasm] + 0.192098 L-Threonine [cytoplasm] + 0.000714625 Reduced glutathione [cytoplasm] + 0.000714625 Thiamine diphosphate [cytoplasm] + 0.000255337 Nickel [cytoplasm] + 0.000546247 Manganese [cytoplasm] + 2.24322e-05 Molybdopterin guanine dinucleotide [cytoplasm] + 0.000714625 Siroheme [cytoplasm] + 0.279582 L-Serine [cytoplasm] + 0.176177 CTP [cytoplasm] + 0.000894083 Acetyl-CoA [cytoplasm] + 0.237993 L-Arginine [cytoplasm] + 0.315858 L-Aspartate [cytoplasm] + 0.00109567 Two linked disacharide tripeptide murein units (uncrosslinked, middle of chain) [periplasm] + 0.000714625 5-Methyltetrahydrofolate [cytoplasm] + 0.00586762 NAD+ [cytoplasm] + 0.00685773 Magnesium [cytoplasm] + 0.438244 L-Methionine [cytoplasm] + 0.010287 Ammonium [cytoplasm] + 0.000714625 Chorismate [cytoplasm] + 0.000269566 Zinc [cytoplasm] + 0.000714625 Ubiquinol-8 [cytoplasm] + 0.550902 L-Tyrosine [cytoplasm] + 0.0116256 L-Cysteine [cytoplasm] + 0.000714625 S-Adenosyl-L-methionine [cytoplasm] + 0.280834 L-Tryptophan [cytoplasm] + 0.111063 L-Lysine [cytoplasm] + 75.4606 ATP [cytoplasm] + 0.000714625 5,6,7,8-Tetrahydrofolate [cytoplasm] + 0.0197853 DTTP [cytoplasm] + 0.126409 Phosphatidylethanolamine (dihexadecanoyl, n-C16:0) [periplasm] + 0.0303372 Phosphatidylglycerol (dihexadecanoyl, n-C16:0) [periplasm] + 0.302691 Glycogen [cytoplasm] + 0.0417704 DCTP [cytoplasm] + 0.00842653 Cardiolipin (tetrahexadecanoyl, n-C16:0) [periplasm] + 0.000282021 Cardiolipin (tetraoctadec-11-enoyl, n-C18:1) [periplasm] + 0.00423127 Phosphatidylethanolamine (dioctadec-11-enoyl, n-C18:1) [periplasm] + 1.97629e-05 Co2+ [cytoplasm] + 0.0834495 UTP [cytoplasm] + 0.154303 Potassium [cytoplasm] + 0.00530832 Fe2+ [cytoplasm] + 0.0197611 DATP [cytoplasm] + 0.00143246 NADP+ [cytoplasm] + 0.169985 L-Glutamate [cytoplasm] + 0.385286 L-Isoleucine [cytoplasm] + 0.000714625 Heme O [cytoplasm] + 0.00438347 Two linked disacharide tetrapeptide murein units (uncrosslinked, middle of chain) [periplasm] + 0.0839953 L-Glutamine [cytoplasm] + 0.00101551 Phosphatidylglycerol (dioctadec-11-enoyl, n-C18:1) [periplasm] + 0.00617235 Iron (Fe3+) [cytoplasm] + 2.24322e-05 Molybdopterin cytosine dinucleotide [cytoplasm] + 0.166992 L-Alanine [cytoplasm] + 0.537977 L-Phenylalanine [cytoplasm] + 0.000714625 5,10-Methylenetetrahydrofolate [cytoplasm] + 0.000560476 Copper [cytoplasm] + 0.000176253 Undecaprenyl diphosphate [cytoplasm] + 0.0152015 KDO(2)-lipid IV(A) [extracellular] + 70.457 H2O [cytoplasm] + 0.00411464 Calcium [cytoplasm] + 0.0813022 Glycine [cytoplasm] + 9.93425e-05 Malonyl CoA [cytoplasm] + 0.00443805 Two disacharide linked murein units, tetrapeptide corsslinked tetrapeptide (A2pm->D-ala) (middle of chain) [periplasm] + 0.00411464 Chloride [cytoplasm] + 0.00802618 Phosphatidylethanolamine (dihexadec-9enoyl, n-C16:1) [periplasm] + 0.00822014 L-Histidine [cytoplasm] + 2.05534e-05 [2Fe-2S] iron-sulfur cluster [cytoplasm] + 0.000714625 Riboflavin [cytoplasm] + 0.00192628 Phosphatidylglycerol (dihexadec-9-enoyl, n-C16:1) [periplasm] + 0.00342926 Sulfate [cytoplasm] + 0.106617 Putrescine [cytoplasm] + 0.17603 GTP [cytoplasm] + 6.4092e-06 Biotin [cytoplasm] + 0.000714625 Protoheme [cytoplasm] + 0.00107354 NADPH [cytoplasm] + 0.241178 L-Valine [cytoplasm] + 0.319096 L-Proline [cytoplasm] + 5.53361e-06 Molybdate [cytoplasm] + 0.000205534 [4Fe-4S] iron-sulfur cluster [cytoplasm] + 0.000144207 NADH [cytoplasm] + 0.00184585 CoA [cytoplasm] + 0.192098 L-Asparagine [cytoplasm] + 0.315858 L-Leucine [cytoplasm] + 0.00054824 Three disacharide linked murein units (tetrapeptide crosslinked tetrapeptide (A2pm->D-ala) & tetrapeptide corsslinked tetrapeptide (A2pm->D-ala)) (middle of chain) [periplasm] + 0.0417354 DGTP [cytoplasm] + 0.000714625 FAD [cytoplasm] + 0.000314051 Succinyl-CoA [cytoplasm] + 0.000535079 Cardiolipin (tetrahexadec-9-enoyl, n-C16:1) [periplasm] → 75.3772 H+ [cytoplasm] + 75.3772 ADP [cytoplasm] + 75.3741 Phosphate [cytoplasm] + 0.642056 Diphosphate [cytoplasm]. E. coli biomass objective function (iML1515) - core - with 75.37 GAM estimate, no gene assigned.
- H2O + Ala Gln ⇌ L-Glutamine + L-Alanine in the cytoplasm. Aminopeptidase, no gene assigned.
- H2O + Ala L glu L ⇌ L-Glutamate + L-Alanine in the cytoplasm. Aminopeptidase, no gene assigned.
- H2O + Ala His ⇌ L-Alanine + L-Histidine in the cytoplasm. Aminopeptidase, no gene assigned.
- H2O + Ala Leu ⇌ L-Alanine + L-Leucine in the cytoplasm. Aminopeptidase, no gene assigned.
- H2O + Ala L Thr L ⇌ L-Threonine + L-Alanine in the cytoplasm. Aminopeptidase, no gene assigned.
- H2O + Met L ala L ⇌ L-Methionine + L-Alanine in the cytoplasm. Aminopeptidase, no gene assigned.
- 0.000223 10-Formyltetrahydrofolate [cytoplasm] + 0.000223 Pyridoxal 5'-phosphate [cytoplasm] + 0.000605 Two disacharide linked murein units, tripeptide crosslinked tetrapeptide (A2pm->D-ala) (middle of chain) [periplasm] + 0.246506 L-Threonine [cytoplasm] + 0.000223 Adenosylcobalamin [cytoplasm] + 0.000223 Reduced glutathione [cytoplasm] + 0.000223 Thiamine diphosphate [cytoplasm] + 0.000307 Nickel [cytoplasm] + 0.000658 Manganese [cytoplasm] + 7e-06 Molybdopterin guanine dinucleotide [cytoplasm] + 0.000223 Siroheme [cytoplasm] + 0.209684 L-Serine [cytoplasm] + 0.129799 CTP [cytoplasm] + 0.000279 Acetyl-CoA [cytoplasm] + 0.28742 L-Arginine [cytoplasm] + 0.234232 L-Aspartate [cytoplasm] + 0.001345 Two linked disacharide tripeptide murein units (uncrosslinked, middle of chain) [periplasm] + 0.000223 5-Methyltetrahydrofolate [cytoplasm] + 0.001787 NAD+ [cytoplasm] + 0.008253 Magnesium [cytoplasm] + 0.149336 L-Methionine [cytoplasm] + 0.012379 Ammonium [cytoplasm] + 0.000223 Chorismate [cytoplasm] + 0.000324 Zinc [cytoplasm] + 0.000223 Ubiquinol-8 [cytoplasm] + 0.133993 L-Tyrosine [cytoplasm] + 0.088988 L-Cysteine [cytoplasm] + 0.000223 S-Adenosyl-L-methionine [cytoplasm] + 0.055234 L-Tryptophan [cytoplasm] + 0.333448 L-Lysine [cytoplasm] + 75.5522 ATP [cytoplasm] + 0.000223 5,6,7,8-Tetrahydrofolate [cytoplasm] + 0.024805 DTTP [cytoplasm] + 0.044164 Phosphatidylethanolamine (dihexadecanoyl, n-C16:0) [periplasm] + 0.010599 Phosphatidylglycerol (dihexadecanoyl, n-C16:0) [periplasm] + 0.154187 Glycogen [cytoplasm] + 0.025612 DCTP [cytoplasm] + 0.002944 Cardiolipin (tetrahexadecanoyl, n-C16:0) [periplasm] + 0.00118 Cardiolipin (tetraoctadec-11-enoyl, n-C18:1) [periplasm] + 0.008151 Core oligosaccharide lipid A [extracellular] + 0.017704 Phosphatidylethanolamine (dioctadec-11-enoyl, n-C18:1) [periplasm] + 2.4e-05 Co2+ [cytoplasm] + 0.140101 UTP [cytoplasm] + 0.18569 Potassium [cytoplasm] + 0.006388 Fe2+ [cytoplasm] + 0.024805 DATP [cytoplasm] + 0.000112 NADP+ [cytoplasm] + 0.255712 L-Glutamate [cytoplasm] + 0.006744 Spermidine [cytoplasm] + 0.282306 L-Isoleucine [cytoplasm] + 0.000223 Heme O [cytoplasm] + 0.005381 Two linked disacharide tetrapeptide murein units (uncrosslinked, middle of chain) [periplasm] + 0.255712 L-Glutamine [cytoplasm] + 0.004249 Phosphatidylglycerol (dioctadec-11-enoyl, n-C18:1) [periplasm] + 0.007428 Iron (Fe3+) [cytoplasm] + 7e-06 Molybdopterin cytosine dinucleotide [cytoplasm] + 0.499149 L-Alanine [cytoplasm] + 0.180021 L-Phenylalanine [cytoplasm] + 0.000223 5,10-Methylenetetrahydrofolate [cytoplasm] + 0.000223 2-Demethylmenaquinol 8 [cytoplasm] + 0.000674 Copper [cytoplasm] + 3e-06 Lipoate (protein bound) [cytoplasm] + 5.5e-05 Undecaprenyl diphosphate [cytoplasm] + 70.0288 H2O [cytoplasm] + 0.004952 Calcium [cytoplasm] + 0.595297 Glycine [cytoplasm] + 3.1e-05 Malonyl CoA [cytoplasm] + 0.005448 Two disacharide linked murein units, tetrapeptide corsslinked tetrapeptide (A2pm->D-ala) (middle of chain) [periplasm] + 0.000223 Menaquinol 8 [cytoplasm] + 0.004952 Chloride [cytoplasm] + 0.03435 Phosphatidylethanolamine (dihexadec-9enoyl, n-C16:1) [periplasm] + 0.092056 L-Histidine [cytoplasm] + 2.5e-05 [2Fe-2S] iron-sulfur cluster [cytoplasm] + 0.000223 Riboflavin [cytoplasm] + 0.008244 Phosphatidylglycerol (dihexadec-9-enoyl, n-C16:1) [periplasm] + 0.004126 Sulfate [cytoplasm] + 0.03327 Putrescine [cytoplasm] + 0.209121 GTP [cytoplasm] + 2e-06 Biotin [cytoplasm] + 0.000223 Protoheme [cytoplasm] + 0.000335 NADPH [cytoplasm] + 0.411184 L-Valine [cytoplasm] + 0.214798 L-Proline [cytoplasm] + 7e-06 Molybdate [cytoplasm] + 0.000248 [4Fe-4S] iron-sulfur cluster [cytoplasm] + 4.5e-05 NADH [cytoplasm] + 0.000168 CoA [cytoplasm] + 0.234232 L-Asparagine [cytoplasm] + 0.437778 L-Leucine [cytoplasm] + 0.000223 Enterochelin [cytoplasm] + 0.000673 Three disacharide linked murein units (tetrapeptide crosslinked tetrapeptide (A2pm->D-ala) & tetrapeptide corsslinked tetrapeptide (A2pm->D-ala)) (middle of chain) [periplasm] + 0.025612 DGTP [cytoplasm] + 0.000223 FAD [cytoplasm] + 9.8e-05 Succinyl-CoA [cytoplasm] + 0.00229 Cardiolipin (tetrahexadec-9-enoyl, n-C16:1) [periplasm] → 75.3772 H+ [cytoplasm] + 75.3772 ADP [cytoplasm] + 75.3732 Phosphate [cytoplasm] + 0.749831 Diphosphate [cytoplasm]. E. coli biomass objective function (iML1515) - WT - with 75.37 GAM estimate, no gene assigned.
- H2O + Gly Met ⇌ L-Methionine + Glycine in the cytoplasm. Aminopeptidase, no gene assigned.
- H2O + Gly Gln ⇌ L-Glutamine + Glycine in the cytoplasm. Aminopeptidase, no gene assigned.
- 2 Reduced glutathione + Glutaredoxin (oxidized) → Glutaredoxin (reduced) + Oxidized glutathione in the cytoplasm. Glutaredoxin reductase (EC 1.8.4.2), encoded by G_MBK1983017__46__1.
- Fused thiol:disulfide interchange protein (oxidized) + Reduced thioredoxin → Fused thiol:disulfide interchange protein (reduced) + Oxidized thioredoxin in the cytoplasm. DsbD reductase, encoded by G_MBK1979039__46__1 and G_MBK1983017__46__1.
- H+ + Hydrogen peroxide + NADH → NAD+ + 2 H2O in the cytoplasm. NADH peroxidase (EC 1.11.1.1), encoded by G_MBK1981925__46__1.
- Periplasmic disulfide isomerase/thiol-disulphide oxidase (oxidized) + 2 Reduced glutathione → Oxidized glutathione + Periplasmic disulfide isomerase/thiol-disulphide oxidase (reduced) in the periplasm. DsbG:glutathione thiotransferase, encoded by G_MBK1982169__46__1.
- Pyruvate + H+ + Hydroxylamine → H2O + Pyruvic oxime in the periplasm. Pyruvate oximation, spontaneous (no gene).
- O2 + Pyruvic oxime → Pyruvate + 2 H+ + Nitrite in the periplasm. Pyruvic oxime dioxygenase, encoded by G_MBK1979449__46__1.

Genes: G_MBK1980492__46__1, G_MBK1980922__46__1, G_MBK1982338__46__1, G_MBK1977595__46__1, G_MBK1979449__46__1, G_MBK1983017__46__1, G_MBK1979039__46__1, G_MBK1981925__46__1, G_MBK1982169__46__1